Transport [erm, gm] in Saccharomyces cerevisiae S288C
Subsystem of The Consensus Genome-Scale Metabolic Model of Yeast (hongzhonglu/digital_cell_course), a genome-scale metabolic model of Saccharomyces cerevisiae S288C. It holds 32 reactions and 1 gene.

reaction | equation | compartment | EC | gene rule | PMID
diglyceride (1-16:0, 2-16:1) transport, ER membrane-Golgi membrane | diglyceride (1-16:0, 2-16:1) [endoplasmic reticulum membrane] <=> diglyceride (1-16:0, 2-16:1) [Golgi membrane] | several | - | - | -
diglyceride (1-16:1, 2-16:1) transport, ER membrane-Golgi membrane | diglyceride (1-16:1, 2-16:1) [endoplasmic reticulum membrane] <=> diglyceride (1-16:1, 2-16:1) [Golgi membrane] | several | - | - | -
diglyceride (1-18:0, 2-16:1) transport, ER membrane-Golgi membrane | diglyceride (1-18:0, 2-16:1) [endoplasmic reticulum membrane] <=> diglyceride (1-18:0, 2-16:1) [Golgi membrane] | several | - | - | -
diglyceride (1-18:1, 2-16:1) transport, ER membrane-Golgi membrane | diglyceride (1-18:1, 2-16:1) [endoplasmic reticulum membrane] <=> diglyceride (1-18:1, 2-16:1) [Golgi membrane] | several | - | - | -
diglyceride (1-16:0, 2-18:1) transport, ER membrane-Golgi membrane | diglyceride (1-16:0, 2-18:1) [endoplasmic reticulum membrane] <=> diglyceride (1-16:0, 2-18:1) [Golgi membrane] | several | - | - | -
diglyceride (1-16:1, 2-18:1) transport, ER membrane-Golgi membrane | diglyceride (1-16:1, 2-18:1) [endoplasmic reticulum membrane] <=> diglyceride (1-16:1, 2-18:1) [Golgi membrane] | several | - | - | -
diglyceride (1-18:0, 2-18:1) transport, ER membrane-Golgi membrane | diglyceride (1-18:0, 2-18:1) [endoplasmic reticulum membrane] <=> diglyceride (1-18:0, 2-18:1) [Golgi membrane] | several | - | - | -
diglyceride (1-18:1, 2-18:1) transport, ER membrane-Golgi membrane | diglyceride (1-18:1, 2-18:1) [endoplasmic reticulum membrane] <=> diglyceride (1-18:1, 2-18:1) [Golgi membrane] | several | - | - | -
phosphatidate (1-16:0, 2-16:1) transport, ER membrane-Golgi membrane | phosphatidate (1-16:0, 2-16:1) [endoplasmic reticulum membrane] <=> phosphatidate (1-16:0, 2-16:1) [Golgi membrane] | several | - | - | -
phosphatidate (1-16:1, 2-16:1) transport, ER membrane-Golgi membrane | phosphatidate (1-16:1, 2-16:1) [endoplasmic reticulum membrane] <=> phosphatidate (1-16:1, 2-16:1) [Golgi membrane] | several | - | - | -
phosphatidate (1-18:0, 2-16:1) transport, ER membrane-Golgi membrane | phosphatidate (1-18:0, 2-16:1) [endoplasmic reticulum membrane] <=> phosphatidate (1-18:0, 2-16:1) [Golgi membrane] | several | - | - | -
phosphatidate (1-18:1, 2-16:1) transport, ER membrane-Golgi membrane | phosphatidate (1-18:1, 2-16:1) [endoplasmic reticulum membrane] <=> phosphatidate (1-18:1, 2-16:1) [Golgi membrane] | several | - | - | -
phosphatidate (1-16:0, 2-18:1) transport, ER membrane-Golgi membrane | phosphatidate (1-16:0, 2-18:1) [endoplasmic reticulum membrane] <=> phosphatidate (1-16:0, 2-18:1) [Golgi membrane] | several | - | - | -
phosphatidate (1-16:1, 2-18:1) transport, ER membrane-Golgi membrane | phosphatidate (1-16:1, 2-18:1) [endoplasmic reticulum membrane] <=> phosphatidate (1-16:1, 2-18:1) [Golgi membrane] | several | - | - | -
phosphatidate (1-18:0, 2-18:1) transport, ER membrane-Golgi membrane | phosphatidate (1-18:0, 2-18:1) [endoplasmic reticulum membrane] <=> phosphatidate (1-18:0, 2-18:1) [Golgi membrane] | several | - | - | -
phosphatidate (1-18:1, 2-18:1) transport, ER membrane-Golgi membrane | phosphatidate (1-18:1, 2-18:1) [endoplasmic reticulum membrane] <=> phosphatidate (1-18:1, 2-18:1) [Golgi membrane] | several | - | - | -
1-phosphatidyl-1D-myo-inositol (1-16:0, 2-16:1) transport, ER membrane-Golgi membrane | 1-phosphatidyl-1D-myo-inositol (1-16:0, 2-16:1) [endoplasmic reticulum membrane] <=> 1-phosphatidyl-1D-myo-inositol (1-16:0, 2-16:1) [Golgi membrane] | several | - | - | -
1-phosphatidyl-1D-myo-inositol (1-16:1, 2-16:1) transport, ER membrane-Golgi membrane | 1-phosphatidyl-1D-myo-inositol (1-16:1, 2-16:1) [endoplasmic reticulum membrane] <=> 1-phosphatidyl-1D-myo-inositol (1-16:1, 2-16:1) [Golgi membrane] | several | - | - | -
1-phosphatidyl-1D-myo-inositol (1-18:0, 2-16:1) transport, ER membrane-Golgi membrane | 1-phosphatidyl-1D-myo-inositol (1-18:0, 2-16:1) [endoplasmic reticulum membrane] <=> 1-phosphatidyl-1D-myo-inositol (1-18:0, 2-16:1) [Golgi membrane] | several | - | - | -
1-phosphatidyl-1D-myo-inositol (1-18:1, 2-16:1) transport, ER membrane-Golgi membrane | 1-phosphatidyl-1D-myo-inositol (1-18:1, 2-16:1) [endoplasmic reticulum membrane] <=> 1-phosphatidyl-1D-myo-inositol (1-18:1, 2-16:1) [Golgi membrane] | several | - | - | -
1-phosphatidyl-1D-myo-inositol (1-16:0, 2-18:1) transport, ER membrane-Golgi membrane | 1-phosphatidyl-1D-myo-inositol (1-16:0, 2-18:1) [endoplasmic reticulum membrane] <=> 1-phosphatidyl-1D-myo-inositol (1-16:0, 2-18:1) [Golgi membrane] | several | - | - | -
1-phosphatidyl-1D-myo-inositol (1-16:1, 2-18:1) transport, ER membrane-Golgi membrane | 1-phosphatidyl-1D-myo-inositol (1-16:1, 2-18:1) [endoplasmic reticulum membrane] <=> 1-phosphatidyl-1D-myo-inositol (1-16:1, 2-18:1) [Golgi membrane] | several | - | - | -
1-phosphatidyl-1D-myo-inositol (1-18:0, 2-18:1) transport, ER membrane-Golgi membrane | 1-phosphatidyl-1D-myo-inositol (1-18:0, 2-18:1) [endoplasmic reticulum membrane] <=> 1-phosphatidyl-1D-myo-inositol (1-18:0, 2-18:1) [Golgi membrane] | several | - | - | -
1-phosphatidyl-1D-myo-inositol (1-18:1, 2-18:1) transport, ER membrane-Golgi membrane | 1-phosphatidyl-1D-myo-inositol (1-18:1, 2-18:1) [endoplasmic reticulum membrane] <=> 1-phosphatidyl-1D-myo-inositol (1-18:1, 2-18:1) [Golgi membrane] | several | - | - | -
phosphatidylethanolamine (1-16:0, 2-16:1) transport, Golgi membrane-ER membrane | phosphatidylethanolamine (1-16:0, 2-16:1) [Golgi membrane] <=> phosphatidylethanolamine (1-16:0, 2-16:1) [endoplasmic reticulum membrane] | several | - | DRS2 [YAL026C] | -
phosphatidylethanolamine (1-16:1, 2-16:1) transport, Golgi membrane-ER membrane | phosphatidylethanolamine (1-16:1, 2-16:1) [Golgi membrane] <=> phosphatidylethanolamine (1-16:1, 2-16:1) [endoplasmic reticulum membrane] | several | - | DRS2 [YAL026C] | -
phosphatidylethanolamine (1-18:0, 2-16:1) transport, Golgi membrane-ER membrane | phosphatidylethanolamine (1-18:0, 2-16:1) [Golgi membrane] <=> phosphatidylethanolamine (1-18:0, 2-16:1) [endoplasmic reticulum membrane] | several | - | DRS2 [YAL026C] | -
phosphatidylethanolamine (1-18:1, 2-16:1) transport, Golgi membrane-ER membrane | phosphatidylethanolamine (1-18:1, 2-16:1) [Golgi membrane] <=> phosphatidylethanolamine (1-18:1, 2-16:1) [endoplasmic reticulum membrane] | several | - | DRS2 [YAL026C] | -
phosphatidylethanolamine (1-16:0, 2-18:1) transport, Golgi membrane-ER membrane | phosphatidylethanolamine (1-16:0, 2-18:1) [Golgi membrane] <=> phosphatidylethanolamine (1-16:0, 2-18:1) [endoplasmic reticulum membrane] | several | - | DRS2 [YAL026C] | -
phosphatidylethanolamine (1-16:1, 2-18:1) transport, Golgi membrane-ER membrane | phosphatidylethanolamine (1-16:1, 2-18:1) [Golgi membrane] <=> phosphatidylethanolamine (1-16:1, 2-18:1) [endoplasmic reticulum membrane] | several | - | DRS2 [YAL026C] | -
phosphatidylethanolamine (1-18:0, 2-18:1) transport, Golgi membrane-ER membrane | phosphatidylethanolamine (1-18:0, 2-18:1) [Golgi membrane] <=> phosphatidylethanolamine (1-18:0, 2-18:1) [endoplasmic reticulum membrane] | several | - | DRS2 [YAL026C] | -
phosphatidylethanolamine (1-18:1, 2-18:1) transport, Golgi membrane-ER membrane | phosphatidylethanolamine (1-18:1, 2-18:1) [Golgi membrane] <=> phosphatidylethanolamine (1-18:1, 2-18:1) [endoplasmic reticulum membrane] | several | - | DRS2 [YAL026C] | -